One subsystem of GCA_000828055.2 (dienerlab/2026_strain_course), a genome-scale metabolic model of an organism or community that the file does not name: 32 reactions and 2 genes.

- L-Serine + CDP-diacylglycerol => 2 H+ + CMP + ps_BS in the cytosol. CDP-diacylglycerol:L-serine 3-phosphatidyltransferase (EC 2.7.8.8), encoded by CP010523_2_1207. KEGG R01800; MetaNetX MNXR107178.
- H+ + ps_BS => CO2 + Phosphatidylethanolamine in the cytosol. Phsophatidyl-L-serine carboxy-lyase (EC 4.1.1.65), encoded by CP010523_2_4684. KEGG R02055; MetaNetX MNXR107292.
- L-Serine + CDP-1,2-didodecanoylglycerol => 2 H+ + CMP + phosphatidylserine didodecanoyl in the cytosol. Phosphatidylserine syntase (n-C12:0) (EC 2.7.8.8), encoded by CP010523_2_1207.
- 2 H+ + phosphatidylserine didodecanoyl => CO2 + phosphatidylethanolamine didodecanoyl in the cytosol. Phosphatidylserine decarboxylase (n-C12:0) (EC 4.1.1.65), encoded by CP010523_2_4684.
- L-Serine + CDP-1,2-ditetradecanoylglycerol => 2 H+ + CMP + phosphatidylserine ditetradecanoyl in the cytosol. Phosphatidylserine syntase (n-C14:0) (EC 2.7.8.8), encoded by CP010523_2_1207.
- 2 H+ + phosphatidylserine ditetradecanoyl => CO2 + phosphatidylethanolamine ditetradecanoyl in the cytosol. Phosphatidylserine decarboxylase (n-C14:0) (EC 4.1.1.65), encoded by CP010523_2_4684.
- L-Serine + CDP-1,2-ditetradec-7-enoylglycerol => 2 H+ + CMP + phosphatidylserine ditetradec-7-enoyl in the cytosol. Phosphatidylserine syntase (n-C14:1) (EC 2.7.8.8), encoded by CP010523_2_1207.
- 2 H+ + phosphatidylserine ditetradec-7-enoyl => CO2 + phosphatidylethanolamine ditetradec-7-enoyl in the cytosol. Phosphatidylserine decarboxylase (n-C14:1) (EC 4.1.1.65), encoded by CP010523_2_4684.
- L-Serine + CDP-1,2-dihexadecanoylglycerol => 2 H+ + CMP + phosphatidylserine dihexadecanoyl in the cytosol. Phosphatidylserine syntase (n-C16:0) (EC 2.7.8.8), encoded by CP010523_2_1207.
- 2 H+ + phosphatidylserine dihexadecanoyl => CO2 + phosphatidylethanolamine dihexadecanoyl in the cytosol. Phosphatidylserine decarboxylase (n-C16:0) (EC 4.1.1.65), encoded by CP010523_2_4684.
- L-Serine + CDP-1,2-dihexadec-9-enoylglycerol => 2 H+ + CMP + phosphatidylserine dihexadec-9-enoyl in the cytosol. Phosphatidylserine syntase (n-C16:1) (EC 2.7.8.8), encoded by CP010523_2_1207.
- 2 H+ + phosphatidylserine dihexadec-9-enoyl => CO2 + phosphatidylethanolamine dihexadec-9enoyl in the cytosol. Phosphatidylserine decarboxylase (n-C16:1) (EC 4.1.1.65), encoded by CP010523_2_4684.
- L-Serine + CDP-1,2-dioctadecanoylglycerol => 2 H+ + CMP + phosphatidylserine dioctadecanoyl in the cytosol. Phosphatidylserine syntase (n-C18:0) (EC 2.7.8.8), encoded by CP010523_2_1207.
- 2 H+ + phosphatidylserine dioctadecanoyl => CO2 + phosphatidylethanolamine dioctadecanoyl in the cytosol. Phosphatidylserine decarboxylase (n-C18:0) (EC 4.1.1.65), encoded by CP010523_2_4684.
- L-Serine + CDP-1,2-dioctadec-11-enoylglycerol => 2 H+ + CMP + phosphatidylserine dioctadec-11-enoyl in the cytosol. Phosphatidylserine syntase (n-C18:1) (EC 2.7.8.8), encoded by CP010523_2_1207.
- 2 H+ + phosphatidylserine dioctadec-11-enoyl => CO2 + phosphatidylethanolamine dioctadec-11-enoyl in the cytosol. Phosphatidylserine decarboxylase (n-C18:1) (EC 4.1.1.65), encoded by CP010523_2_4684.
- L-Serine + CDP-diacylglycerol <=> H+ + CMP + phosphatidylserine (Ecoli) in the cytosol. Phosphatidylserine syntase (Ecoli) (EC 2.7.8.8), encoded by CP010523_2_1207.
- H+ + phosphatidylserine (Ecoli) => CO2 + Phosphatidylethanolamine (Ecoli) in the cytosol. Phosphatidylserine decarboxylase (Ecoli) (EC 4.1.1.65), encoded by CP010523_2_4684.
- L-Serine + CDP-1,2-diisoheptadecanoylglycerol => 2 H+ + CMP + Diisoheptadecanoylphosphatidylserine in the cytosol. isoheptadecanoyl-CDPdiacylglycerol-serine O-phosphatidyltransferase (EC 2.7.8.8), encoded by CP010523_2_1207.
- 2 H+ + Diisoheptadecanoylphosphatidylserine <=> CO2 + Diisoheptadecanoylphosphatidylethanolamine in the cytosol. isoheptadecanoyl-phosphatidylserine decarboxylase (EC 4.1.1.65), encoded by CP010523_2_4684.
- L-Serine + CDP-1,2-dianteisoheptadecanoylglycerol => 2 H+ + CMP + Dianteisoheptadecanoylphosphatidylserine in the cytosol. anteisoheptadecanoyl-CDPdiacylglycerol-serine O-phosphatidyltransferase (EC 2.7.8.8), encoded by CP010523_2_1207.
- 2 H+ + Dianteisoheptadecanoylphosphatidylserine <=> CO2 + Dianteisoheptadecanoylphosphatidylethanolamine in the cytosol. anteisoheptadecanoyl-phosphatidylserine decarboxylase (EC 4.1.1.65), encoded by CP010523_2_4684.
- L-Serine + CDP-1,2-diisotetradecanoylglycerol => 2 H+ + CMP + Diisotetradecanoylphosphatidylserine in the cytosol. isotetradecanoyl-CDPdiacylglycerol-serine O-phosphatidyltransferase (EC 2.7.8.8), encoded by CP010523_2_1207.
- 2 H+ + Diisotetradecanoylphosphatidylserine <=> CO2 + Diisotetradecanoylphosphatidylethanolamine in the cytosol. isotetradecanoyl-phosphatidylserine decarboxylase (EC 4.1.1.65), encoded by CP010523_2_4684.
- L-Serine + CDP-1,2-diisopentadecanoylglycerol => 2 H+ + CMP + Diisopentadecanoylphosphatidylserine in the cytosol. isopentadecanoyl-CDPdiacylglycerol-serine O-phosphatidyltransferase (EC 2.7.8.8), encoded by CP010523_2_1207.
- 2 H+ + Diisopentadecanoylphosphatidylserine <=> CO2 + Diisopentadecanoylphosphatidylethanolamine in the cytosol. isopentadecanoyl-phosphatidylserine decarboxylase (EC 4.1.1.65), encoded by CP010523_2_4684.
- L-Serine + CDP-1,2-dianteisopentadecanoylglycerol => 2 H+ + CMP + Dianteisopentadecanoylphosphatidylserine in the cytosol. anteisopentadecanoyl-CDPdiacylglycerol-serine O-phosphatidyltransferase (EC 2.7.8.8), encoded by CP010523_2_1207.
- 2 H+ + Dianteisopentadecanoylphosphatidylserine <=> CO2 + Dianteisopentadecanoylphosphatidylethanolamine in the cytosol. anteisopentadecanoyl-phosphatidylserine decarboxylase (EC 4.1.1.65), encoded by CP010523_2_4684.
- L-Serine + CDP-1,2-diisohexadecanoylglycerol => 2 H+ + CMP + Diisohexadecanoylphosphatidylserine in the cytosol. isohexadecanoyl-CDPdiacylglycerol-serine O-phosphatidyltransferase (EC 2.7.8.8), encoded by CP010523_2_1207.
- 2 H+ + Diisohexadecanoylphosphatidylserine <=> CO2 + Diisohexadecanoylphosphatidylethanolamine in the cytosol. isohexadecanoyl-phosphatidylserine decarboxylase (EC 4.1.1.65), encoded by CP010523_2_4684.
- H+ + 2,3-O-phytanyl-sn-glycero-1-phosphoserine => CO2 + 2,3-O-phytanyl-sn-glycero-1-phosphoethanolamine in the cytosol. archaetidylserine decarboxylase (EC 4.1.1.65), encoded by CP010523_2_4684. MetaNetX MNXR96051.
- H+ + 2-O-(3’-hydroxy)phytanyl-3-O-phytanyl-sn-glycero-l-phosphoserine => CO2 + 2-O-(3’-hydroxy)phytanyl-3-O-phytanyl-sn-glycero-l-phosphoethanolamine in the cytosol. hydroxyarchaetidylserine decarboxylase (EC 4.1.1.65), encoded by CP010523_2_4684.

Genes: CP010523_2_1207, CP010523_2_4684

Subsystem: phosphatidylethanolamine biosynthesis I